Cardiolipin Biosynthesis CL(8:0/22:0/22:0/i-22:0) (SMP0253234)

Organism: Homo sapiens
Category: Metabolite Pathway / Metabolic

Summary
Cardiolipin (CL) is an important component of the inner mitochondrial membrane where it constitutes about 20% of the total lipid composition. It is essential for the optimal function of numerous enzymes that are involved in mitochondrial energy metabolism (Wikipedia). Cardiolipin biosynthesis occurs mainly in the mitochondria, but there also exists an alternative synthesis route for CDP-diacylglycerol that takes place in the endoplasmic reticulum. This second route may supplement this pathway. All membrane-localized enzymes are coloured dark green in the image. First, dihydroxyacetone phosphate (or glycerone phosphate) from glycolysis is used by the cytosolic enzyme glycerol-3-phosphate dehydrogenase [NAD(+)] to synthesize sn-glycerol 3-phosphate. Second, the mitochondrial outer membrane enzyme glycerol-3-phosphate acyltransferase esterifies an acyl-group to the sn-1 position of sn-glycerol 3-phosphate to form 1-acyl-sn-glycerol 3-phosphate (lysophosphatidic acid or LPA). Third, the enzyme 1-acyl-sn-glycerol-3-phosphate acyltransferase converts LPA into phosphatidic acid (PA or 1,2-diacyl-sn-glycerol 3-phosphate) by esterifying an acyl-group to the sn-2 position of the glycerol backbone. PA is then transferred to the inner mitochondrial membrane to continue cardiolipin synthesis. Fourth, magnesium-dependent phosphatidate cytidylyltransferase catalyzes the conversion of PA into CDP-diacylglycerol. Fifth, CDP-diacylglycerol--glycerol-3-phosphate 3-phosphatidyltransferase synthesizes phosphatidylglycerophosphate (PGP). Sixth, phosphatidylglycerophosphatase and protein-tyrosine phosphatase dephosphorylates PGP to form phosphatidylglycerol (PG). Last, cardiolipin synthase catalyzes the synthesis of cardiolipin by transferring a phosphatidyl group from a second CDP-diacylglycerol to PG. It requires a divalent metal cation cofactor.

Reactions among these elements
1. Dihydroxyacetone phosphate + NADH => Glycerol 3-phosphate + NAD; enzyme: Glycerol-3-phosphate dehydrogenase [NAD(+)], cytoplasmic (GPD1)
2. Octanoyl-CoA + Glycerol 3-phosphate => Coenzyme A + LysoPA(8:0/0:0); enzyme: Glycerol-3-phosphate acyltransferase (GPAM)

Proteins
Glycerol-3-phosphate dehydrogenase [NAD(+)], cytoplasmic (GPD1, P21695); 1-Acyl-sn-glycerol-3-phosphate acyltransferase epsilon (AGPAT5, Q9NUQ2); Phosphatidate cytidylyltransferase 2 (CDS2, O95674); CDP-diacylglycerol--glycerol-3-phosphate 3-phosphatidyltransferase, mitochondrial (PGS1, Q32NB8); Phosphatidylglycerophosphatase and protein-tyrosine phosphatase 1 (PTPMT1, Q8WUK0); Cardiolipin synthase (CRLS1, Q9UJA2); Glycerol-3-phosphate acyltransferase

Genes in the diagram
GPAM

Metabolites
Coenzyme A; Cytidine monophosphate; Cytidine triphosphate; Dihydroxyacetone phosphate; Docosanoyl-CoA; Glycerol 3-phosphate; Hydrogen Ion; LysoPA(8:0/0:0); NAD; NADH; Octanoyl-CoA; PA(8:0/22:0); PG(16:0/16:0); Phosphate; Pyrophosphate; Water

References
PMID 16678169, PMID 21173190, PMID 22409430, PMID 18238778, PMID 16460752, PMID 24549054, PMID 7772607, PMID 14702039, PMID 17974005